filtered-Reactions.tbl (DriesClose/Validation-PaRMMoSaHN): Reactions with no subsystem (part 1 of 2)
Organism: an organism or community that the file does not name
351 reactions and 104 genes.

1. trehalose transport via PEP:Pyr PTS
   Phosphoenolpyruvate [cytosol] + TRHL [extracellular space] => Pyruvate [cytosol] + Trehalose 6-phosphate [cytosol]
   Genes: KMAKEL_07795 or KMAKEL_18645

2. pyruvate reversible transport via proton symport
   H+ [extracellular space] + Pyruvate [extracellular space] <=> Pyruvate [cytosol] + H+ [cytosol]
   Genes: KMAKEL_12145

3. L-ascorbate transport via PEP:Pyr PTS (periplasm)
   Phosphoenolpyruvate [cytosol] + L-Ascorbate [extracellular space] <=> Pyruvate [cytosol] + L-Ascorbate 6-phosphate [cytosol]
   Genes: KMAKEL_12090

4. 2-dehydro-3-deoxy-D-pentonate glycolaldehyde-lyase (pyruvate-forming), EC 4.1.2.28
   2-Dehydro-3-deoxy-D-xylonate <=> Pyruvate + Glycolaldehyde  (cytosol)

5. Dihydroneopterin aldolase
   Dihydroneopterin <=> Glycolaldehyde + 2-amino-6-(hydroxymethyl)-7,8-dihydropteridin-4-ol  (cytosol)

6. Dihydropteroate synthase
   ABEE + 2-amino-6-(hydroxymethyl)-7,8-dihydropteridin-4-ol <=> H2O + Dihydropteroate  (cytosol)

7. ATP phosphohydrolase (polar-amino-acid-importing), EC 3.6.3.21
   H2O [cytosol] + ATP [cytosol] + L-Glutamate [extracellular space] => H+ [cytosol] + ADP [cytosol] + Phosphate [cytosol] + L-Glutamate [cytosol]
   Genes: KMAKEL_11285 or KMAKEL_12725

8. GLUt2
   L-Glutamate [extracellular space] + H+ [extracellular space] <=> H+ [cytosol] + L-Glutamate [cytosol]
   Genes: KMAKEL_07130 or KMAKEL_10665

9. Na+/glutamate symport
   L-Glutamate [extracellular space] + Na+ [extracellular space] <=> L-Glutamate [cytosol] + Na+ [cytosol]
   Genes: KMAKEL_07130 or KMAKEL_10665

10. Bacterial Gram-positive biomass reaction
   0.0051655 TPP + 36.5027 H2O + 0.0051655 Riboflavin + 41.3099 ATP + 0.0051655 NAD + 0.302882 L-Glutamate + 0.302882 L-Glutamine + 0.0051655 NADP + 0.0434227 UTP + 0.131708 L-Methionine + 0.0051655 S-Adenosyl-L-methionine + 0.0051655 CoA + 0.25153 L-Serine + 0.310489 L-Alanine + 0.065235 GTP + 0.172124 L-Aspartate + 0.172124 L-Asparagine + 0.00729445 Sulfate + 0.224427 L-Arginine + 0.0401912 CTP + 0.063239 L-Tryptophan + 0.0660919 L-Cysteine + 0.475006 Glycine + 0.0051655 Tetrahydrofolate + 0.0051655 10-Formyltetrahydrofolate + 0.216819 L-Threonine + 0.403208 L-Leucine + 0.0142772 dATP + 0.0051655 Putrescine + 0.0950963 L-Histidine + 0.357086 L-Valine + 0.0277901 dGTP + 0.0051655 Spermidine + 0.0142772 TTP + 0.313818 L-Isoleucine + 0.0277901 dCTP + 0.00189232 Bactoprenyl diphosphate + 0.0051655 Heme + 0.00729445 Mn2+ + 0.00729445 Zn2+ + 0.37563 L-Lysine + 0.186864 L-Proline + 0.00729445 Co2+ + 0.00729445 fe3 + 0.128855 L-Tyrosine + 0.0051655 ACP + 0.00729445 Ca2+ + 0.00729445 Cu2+ + 0.00729445 Fe2+ + 0.00729445 K+ + 0.0051655 GSH + 0.0051655 5-Methyltetrahydrofolate + 0.204457 L-Phenylalanine + 0.00729445 Cl- + 0.00729445 Mg + 0.0051655 FAD + 0.0051655 Pyridoxal phosphate + 0.0051655 Calomide + 0.0051655 Siroheme + 0.00868943 Phosphatidylglycerol dioctadecanoyl + 0.00868943 Stearoylcardiolipin (B. subtilis) + 0.00868943 Diisoheptadecanoylphosphatidylglycerol + 0.00868943 Isoheptadecanoylcardiolipin (B. subtilis) + 0.00868943 Dianteisoheptadecanoylphosphatidylglycerol + 0.00868943 Anteisoheptadecanoylcardiolipin (B. subtilis) + 0.00868943 phosphatidylethanolamine dioctadecanoyl + 0.00868943 Dianteisoheptadecanoylphosphatidylethanolamine + 0.00868943 Diisoheptadecanoylphosphatidylethanolamine + 0.00189232 tcam + 0.00189232 Peptidoglycan polymer (n subunits) + 0.00189232 glycerol teichoic acid (n=45), linked, unsubstituted + 0.00189232 glycerol teichoic acid (n=45), linked, D-ala substituted + 0.00189232 glycerol teichoic acid (n=45), linked, glucose substituted + 0.00189232 Stearoyllipoteichoic acid (n=24), linked, unsubstituted + 0.00189232 Isoheptadecanoyllipoteichoic acid (n=24), linked, unsubstituted + 0.00189232 Anteisoheptadecanoyllipoteichoic acid (n=24), linked, unsubstituted + 0.00189232 Stearoyllipoteichoic acid (n=24), linked, glucose substituted + 0.00189232 Isoheptadecanoyllipoteichoic acid (n=24), linked, glucose substituted + 0.00189232 Anteisoheptadecanoyllipoteichoic acid (n=24), linked, glucose substituted + 0.00189232 Stearoyllipoteichoic acid (n=24), linked, N-acetyl-D-glucosamine + 0.00189232 Isoheptadecanoyllipoteichoic acid (n=24), linked, N-acetyl-D-glucosamine + 0.00189232 Anteisoheptadecanoyllipoteichoic acid (n=24), linked, N-acetyl-D-glucosamine + 0.00189232 Stearoyllipoteichoic acid (n=24), linked, D-alanine substituted + 0.00189232 Isoheptadecanoyllipoteichoic acid (n=24), linked, D-alanine substituted + 0.00189232 Anteisoheptadecanoyllipoteichoic acid (n=24), linked, D-alanine substituted => 41.257 H+ + 41.257 ADP + 41.2497 Phosphate + 0.285899 PPi + 0.0051655 Dimethylbenzimidazole + 0.0051655 apo-ACP + 0.0051655 Cobinamide + 0.00756929 Peptidoglycan polymer (n-1 subunits) + Biomass  (cytosol)

11. ATP:cobinamide Cobeta-adenosyltransferase, EC 2.5.1.17
   ATP + Cobinamide <=> Triphosphate + Adenosyl cobinamide  (cytosol)

12. Adenosyl cobinamide kinase, EC 2.7.1.156
   ATP + Adenosyl cobinamide => H+ + ADP + Adenosyl cobinamide phosphate  (cytosol)

13. Adenosyl cobinamide phosphate guanyltransferase, EC 2.7.7.62
   GTP + Adenosyl cobinamide phosphate <=> PPi + Adenosylcobinamide-GDP  (cytosol)

14. Adenosylcobalamin 5'-phosphate synthase, EC 2.7.8.26
   alpha-Ribazole + Adenosylcobinamide-GDP <=> H+ + GMP + Calomide  (cytosol)

15. ATP:GMP phosphotransferase, EC 2.7.4.8
   H+ + ATP + GMP <=> ADP + GDP  (cytosol)

16. CoA:apo-[acyl-carrier-protein] pantetheinephosphotransferase, EC 2.7.8.-, 2.7.8.7
   CoA + apo-ACP <=> H+ + ACP + Adenosine 3-5-bisphosphate  (cytosol)

17. Adenosine 3',5'-bisphosphate 3'-phosphohydrolase, EC 3.1.3.7
   H2O + Adenosine 3-5-bisphosphate => Phosphate + AMP  (cytosol)

18. Teichoic acid (unsubstituted) export, EC 3.6.3.40
   Peptidoglycan polymer (n-1 subunits) + Prenol-45n teichoic acid <=> H+ + Undecaprenylphosphate + glycerol teichoic acid (n=45), linked, unsubstituted  (cytosol)

19. UDP-N-acetyl-D-glucosamine:undecaprenyl-phosphate N-acetyl-D-glucosamine phosphotransferase, EC 2.7.8.33
   UDP-N-acetylglucosamine + Undecaprenylphosphate <=> UMP + Undecaprenyl diphospho N-acetyl-glucosamine  (cytosol)

20. ATP:UMP phosphotransferase, EC 2.7.4.14, 2.7.4.22, 2.7.4.4
   H+ + ATP + UMP <=> ADP + UDP  (cytosol)

21. TECA4S
   H2O + 30 UDP-glucose + 30 UDP-N-acetyl-D-galactosamine <=> 30 H+ + 30 UDP + 30 UMP + tcam  (cytosol)

22. UDP-N-acetyl-D-mannosamine:N-acetyl-beta-D-glucosaminyldiphosphoundecaprenol beta-1,4-N-acetylmannosaminyltransferase, EC 2.4.1.187
   UDP-N-acetyl-D-mannosamine + Undecaprenyl diphospho N-acetyl-glucosamine <=> UDP + N-Acetyl-beta-D-mannosaminyl-1,4-N-acetyl-D- glucosaminyldiphosphoundecaprenol  (cytosol)

23. CDP-glycerol:poly(glycerophosphate) glycerophosphotransferase, EC 2.7.8.12
   45 CDPglycerol + N-Acetyl-beta-D-mannosaminyl-1,4-N-acetyl-D- glucosaminyldiphosphoundecaprenol <=> 45 H+ + 45 CMP + Prenol-45n teichoic acid  (cytosol)

24. D-alanine-poly(phosphoribitol) ligase, EC 6.1.1.13
   45 ATP + 45 D-Alanine + Prenol-45n teichoic acid => 90 H+ + 45 AMP + 45 PPi + Prenol-45n teichoic acid-alanine substituted  (cytosol)

25. Teichoic acid (D-alanine substituted) export, EC 3.6.3.40
   Peptidoglycan polymer (n-1 subunits) + Prenol-45n teichoic acid-alanine substituted <=> H+ + Undecaprenylphosphate + glycerol teichoic acid (n=45), linked, D-ala substituted  (cytosol)

26. Teichoic acid (glucose substituted) export, EC 3.6.3.40
   Peptidoglycan polymer (n-1 subunits) + Prenol-45n teichoic acid-glucose substituted <=> H+ + Undecaprenylphosphate + glycerol teichoic acid (n=45), linked, glucose substituted  (cytosol)

27. Poly(glycerol-phosphate) alpha-glucosyltransferase, EC 2.4.1.52
   45 UDP-glucose + Prenol-45n teichoic acid <=> 45 UDP + Prenol-45n teichoic acid-glucose substituted  (cytosol)

28. Peptidoglycan subunit synthesis
   Undecaprenyl-diphospho-N-acetylmuramoyl--N-acetylglucosamine-L-ala-D-glu-meso-2-6-diaminopimeloyl-D-ala-D-ala + Peptidoglycan polymer (n-1 subunits) <=> Bactoprenyl diphosphate + Peptidoglycan polymer (n subunits)  (cytosol)

29. D-Glucose-ABC transport, EC 7.5.2.-
   H2O [cytosol] + ATP [cytosol] + D-Glucose [extracellular space] => H+ [cytosol] + D-Glucose [cytosol] + ADP [cytosol] + Phosphate [cytosol]
   Genes: KMAKEL_02360 or KMAKEL_05075 or KMAKEL_13095

30. ABC-type manganese permease complex, EC 3.6.3.35, 3.A.1.15.-, 7.2.2.c
   H2O [cytosol] + ATP [cytosol] + Mn2+ [extracellular space] => H+ [cytosol] + ADP [cytosol] + Phosphate [cytosol] + Mn2+ [cytosol]
   Genes: KMAKEL_16040

31. ATP phosphohydrolase (polar-amino-acid-importing), EC 3.6.3.21
   H2O [cytosol] + ATP [cytosol] + L-Aspartate [extracellular space] => H+ [cytosol] + ADP [cytosol] + Phosphate [cytosol] + L-Aspartate [cytosol]
   Genes: KMAKEL_11285 or KMAKEL_12725

32. Aspartate-H+ symport
   L-Aspartate [extracellular space] + H+ [extracellular space] <=> H+ [cytosol] + L-Aspartate [cytosol]
   Genes: KMAKEL_07130 or KMAKEL_10715

33. L-aspartate 1-carboxy-lyase (beta-alanine-forming), EC 4.1.1.11, 4.1.1.15
   H+ + L-Aspartate => CO2 + beta-Alanine  (cytosol)

34. L-aspartate:NAD+ oxidoreductase (deaminating), EC 1.4.1.21
   H2O + NAD + L-Aspartate <=> H+ + NH3 + NADH + Oxaloacetate  (cytosol)

35. sulfate-transporting ATPase, EC 3.6.3.25
   H2O [cytosol] + ATP [cytosol] + Sulfate [extracellular space] => H+ [cytosol] + ADP [cytosol] + Phosphate [cytosol] + Sulfate [cytosol]
   Genes: KMAKEL_10770 or KMAKEL_10775 or KMAKEL_18135

36. sulfate transport in via proton symport, EC 2.A.53.-.-
   Sulfate [extracellular space] + 2 H+ [extracellular space] <=> 2 H+ [cytosol] + Sulfate [cytosol]
   Genes: KMAKEL_18360

37. sulfate transport via sodium symport
   Sulfate [extracellular space] + 2 Na+ [extracellular space] <=> Sulfate [cytosol] + 2 Na+ [cytosol]
   Genes: KMAKEL_18360

38. Urea-ABC transport
   H2O [cytosol] + ATP [cytosol] + Urea [extracellular space] => H+ [cytosol] + ADP [cytosol] + Phosphate [cytosol] + Urea [cytosol]

39. Urea transport via facilitate diffusion
   Urea [extracellular space] <=> Urea [cytosol]

40. choline transport via ABC system
   H2O [cytosol] + ATP [cytosol] + Choline [extracellular space] => H+ [cytosol] + ADP [cytosol] + Phosphate [cytosol] + Choline [cytosol]
   Genes: KMAKEL_05075 or KMAKEL_10785 or KMAKEL_13145

41. nonpolar-amino-acid-transporting ATPase, EC 3.6.3.22
   H2O [cytosol] + ATP [cytosol] + L-Leucine [extracellular space] => H+ [cytosol] + ADP [cytosol] + Phosphate [cytosol] + L-Leucine [cytosol]
   Genes: KMAKEL_12990

42. D-galactose transport via ABC system
   H2O [cytosol] + ATP [cytosol] + Galactose [extracellular space] => H+ [cytosol] + ADP [cytosol] + Phosphate [cytosol] + Galactose [cytosol]
   Genes: KMAKEL_05075 or KMAKEL_13095

43. putrescine transport via ABC system, EC 3.6.3.31
   H2O [cytosol] + ATP [cytosol] + Putrescine [extracellular space] => H+ [cytosol] + ADP [cytosol] + Phosphate [cytosol] + Putrescine [cytosol]
   Genes: KMAKEL_18135 or KMAKEL_18150

44. carboxyspermidine:NADP+ oxidoreductase, EC 1.5.1.-, 1.5.1.43
   H+ + NADPH + Putrescine + L-Aspartate4-semialdehyde <=> H2O + NADP + (2S)-2-amino-5-[(3-aminopropyl)amino]pentanoate  (cytosol)

45. carboxyspermidine carboxy-lyase (spermidine-forming), EC 4.1.1.-, 4.1.1.96
   H+ + (2S)-2-amino-5-[(3-aminopropyl)amino]pentanoate => CO2 + Spermidine  (cytosol)

46. ATP phosphohydrolase (polar-amino-acid-importing), EC 3.6.3.21
   H2O [cytosol] + ATP [cytosol] + L-Histidine [extracellular space] => H+ [cytosol] + ADP [cytosol] + Phosphate [cytosol] + L-Histidine [cytosol]
   Genes: KMAKEL_11280 or KMAKEL_11285 or KMAKEL_12725 or KMAKEL_12990 or KMAKEL_14795 or KMAKEL_18135

47. nonpolar-amino-acid-transporting ATPase, EC 3.6.3.22
   H2O [cytosol] + ATP [cytosol] + L-Proline [extracellular space] => H+ [cytosol] + ADP [cytosol] + Phosphate [cytosol] + L-Proline [cytosol]
   Genes: KMAKEL_11285 or KMAKEL_11800 or KMAKEL_12725 or KMAKEL_12990 or KMAKEL_18135 or KMAKEL_18150

48. Na+/Proline-L symporter
   L-Proline [extracellular space] + Na+ [extracellular space] <=> L-Proline [cytosol] + Na+ [cytosol]
   Genes: KMAKEL_01485

49. L-proline transport in via proton symport
   L-Proline [extracellular space] + H+ [extracellular space] <=> H+ [cytosol] + L-Proline [cytosol]
   Genes: KMAKEL_01485

50. transport of l-proline [extraorganism-cytosol](secondary symport)
   H+ [extracellular space] + L-Proline [periplasm] <=> H+ [cytosol] + L-Proline [cytosol]
   Genes: KMAKEL_01485

51. D-xylose transport via ABC system
   H2O [cytosol] + ATP [cytosol] + Xylose [extracellular space] => H+ [cytosol] + ADP [cytosol] + Phosphate [cytosol] + Xylose [cytosol]
   Genes: KMAKEL_02360 or KMAKEL_05075 or KMAKEL_11460 or KMAKEL_13095 or KMAKEL_18135

52. D-xylose transport in via proton symport
   Xylose [extracellular space] + H+ [extracellular space] <=> H+ [cytosol] + Xylose [cytosol]
   Genes: KMAKEL_12000

53. nonpolar-amino-acid-transporting ATPase, EC 3.6.3.22
   H2O [cytosol] + ATP [cytosol] + L-Valine [extracellular space] => H+ [cytosol] + ADP [cytosol] + Phosphate [cytosol] + L-Valine [cytosol]
   Genes: KMAKEL_11285 or KMAKEL_12725 or KMAKEL_12990

54. nitrate-transporting ATPase, EC 3.6.3.26, 7.3.2.e
   H2O [cytosol] + ATP [cytosol] + Nitrate [extracellular space] => H+ [cytosol] + ADP [cytosol] + Phosphate [cytosol] + Nitrate [cytosol]
   Genes: KMAKEL_05450 or KMAKEL_08470

55. ATP phosphohydrolase (taurine-importing), EC 3.6.3.36, 3.A.1.17.-
   H2O [cytosol] + ATP [cytosol] + Taurine [extracellular space] => H+ [cytosol] + ADP [cytosol] + Phosphate [cytosol] + Taurine [cytosol]
   Genes: KMAKEL_08470

56. Taurine transport via proton symport
   Taurine [extracellular space] + H+ [extracellular space] <=> H+ [cytosol] + Taurine [cytosol]
   Genes: KMAKEL_10620

57. L-arabinose transport via ABC system
   H2O [cytosol] + ATP [cytosol] + L-Arabinose [extracellular space] => H+ [cytosol] + ADP [cytosol] + Phosphate [cytosol] + L-Arabinose [cytosol]
   Genes: KMAKEL_05075 or KMAKEL_11460 or KMAKEL_13095 or KMAKEL_18135

58. spermidine transport via ABC system, EC 3.6.3.31
   H2O [cytosol] + ATP [cytosol] + Spermidine [extracellular space] => H+ [cytosol] + ADP [cytosol] + Phosphate [cytosol] + Spermidine [cytosol]
   Genes: KMAKEL_18135 or KMAKEL_18150

59. thiosulfate transport via ABC system, EC 3.6.3.25, 7.3.2.d
   H2O [cytosol] + ATP [cytosol] + H2S2O3 [extracellular space] => H+ [cytosol] + ADP [cytosol] + Phosphate [cytosol] + H2S2O3 [cytosol]
   Genes: KMAKEL_10770 or KMAKEL_10775

60. thiamine transport via ABC system, EC 7.6.2.p
   H2O [cytosol] + ATP [cytosol] + Thiamin [extracellular space] => H+ [cytosol] + ADP [cytosol] + Phosphate [cytosol] + Thiamin [cytosol]
   Genes: KMAKEL_00370 or KMAKEL_02205 or KMAKEL_08470 or KMAKEL_18135

61. Thiamine transporter
   Thiamin [extracellular space] + H+ [extracellular space] <=> H+ [cytosol] + Thiamin [cytosol]
   Genes: KMAKEL_15260

62. ATP:thiamine diphosphotransferase, EC 2.7.6.2
   ATP + Thiamin => H+ + TPP + AMP  (cytosol)

63. nonpolar-amino-acid-transporting ATPase, EC 3.6.3.22
   H2O [cytosol] + ATP [cytosol] + L-Isoleucine [extracellular space] => H+ [cytosol] + ADP [cytosol] + Phosphate [cytosol] + L-Isoleucine [cytosol]
   Genes: KMAKEL_12990

64. Glycine betaine transport via ABC system, EC 3.A.1.12.-
   H2O [cytosol] + ATP [cytosol] + BET [extracellular space] => H+ [cytosol] + ADP [cytosol] + Phosphate [cytosol] + BET [cytosol]
   Genes: KMAKEL_10785 or KMAKEL_11800 or KMAKEL_18135 or KMAKEL_18150

65. Vitamin ABC transport
   H2O [cytosol] + ATP [cytosol] + Vitamin B12 [extracellular space] => H+ [cytosol] + ADP [cytosol] + Phosphate [cytosol] + Vitamin B12 [cytosol]
   Genes: KMAKEL_04605

66. ATP phosphohydrolase (ferric-ion-transporting), EC 3.6.3.30, 7.2.2.e
   H2O [cytosol] + ATP [cytosol] + fe3 [extracellular space] => H+ [cytosol] + ADP [cytosol] + Phosphate [cytosol] + fe3 [cytosol]
   Genes: KMAKEL_03635 or KMAKEL_04600 or KMAKEL_04605 or KMAKEL_06105 or KMAKEL_10785 or KMAKEL_12395 or KMAKEL_13390 or KMAKEL_14280 or KMAKEL_16890 or KMAKEL_18150 or KMAKEL_20490 or KMAKEL_20540 or KMAKEL_20545

67. Transport of cytidine, extracellular
   H+ [extracellular space] + Cytidine [extracellular space] <=> H+ [cytosol] + Cytidine [cytosol]
   Genes: KMAKEL_03555

68. cytidine transport in via sodium symport
   Cytidine [extracellular space] + Na+ [extracellular space] <=> Cytidine [cytosol] + Na+ [cytosol]
   Genes: KMAKEL_03555

69. Xanthine ion-coupled transport, EC 2.A.40.-.-
   H+ [extracellular space] + XAN [extracellular space] <=> H+ [cytosol] + XAN [cytosol]
   Genes: KMAKEL_03645 or KMAKEL_05620

70. transport of xanthine [extraorganism-cytosol](secondary symport)
   H+ [extracellular space] + XAN [periplasm] <=> H+ [cytosol] + XAN [cytosol]
   Genes: KMAKEL_03645 or KMAKEL_05620

71. Guanosine ion-coupled transport
   H+ [extracellular space] + Guanosine [extracellular space] <=> H+ [cytosol] + Guanosine [cytosol]
   Genes: KMAKEL_05620

72. transport of guanosine [extraorganism-cytosol](secondary symport)
   H+ [extracellular space] + Guanosine [periplasm] <=> H+ [cytosol] + Guanosine [cytosol]
   Genes: KMAKEL_05620

73. Na+/malate symporter
   L-Malate [extracellular space] + 2 Na+ [extracellular space] <=> L-Malate [cytosol] + 2 Na+ [cytosol]
   Genes: KMAKEL_01410 or KMAKEL_07130 or KMAKEL_10665 or KMAKEL_10715

74. Maltose permease MAL31, EC 2.A.56.-.-
   2 H+ [extracellular space] + L-Malate [extracellular space] <=> 2 H+ [cytosol] + L-Malate [cytosol]
   Genes: KMAKEL_01410 or KMAKEL_07130 or KMAKEL_10665 or KMAKEL_10715

75. transport of malate [extraorganism-cytosol](secondary symport) TDT family
   H+ [extracellular space] + L-Malate [periplasm] <=> H+ [cytosol] + L-Malate [cytosol]
   Genes: KMAKEL_01410 or KMAKEL_07130 or KMAKEL_10665 or KMAKEL_10715

76. phosphate Na+ symporter
   Phosphate [extracellular space] + 2 Na+ [extracellular space] <=> Phosphate [cytosol] + 2 Na+ [cytosol]

77. Transport of citrate, extracellular, EC 2.A.1.6.-
   3 H+ [extracellular space] + Citrate [extracellular space] <=> 3 H+ [cytosol] + Citrate [cytosol]
   Genes: KMAKEL_00460 or KMAKEL_15260

78. transport of citrate [extraorganism-cytosol](secondary symport)
   H+ [extracellular space] + Citrate [periplasm] <=> H+ [cytosol] + Citrate [cytosol]
   Genes: KMAKEL_00460 or KMAKEL_15260

79. Alanine-Sodium symporter
   Na+ [extracellular space] + L-Alanine [extracellular space] <=> L-Alanine [cytosol] + Na+ [cytosol]
   Genes: KMAKEL_02270 or KMAKEL_17855

80. L-alanine transport in via proton symport
   H+ [extracellular space] + L-Alanine [extracellular space] <=> H+ [cytosol] + L-Alanine [cytosol]
   Genes: KMAKEL_02270 or KMAKEL_17855

81. Biotin ABC transporter
   H2O [cytosol] + ATP [cytosol] + BIOT [extracellular space] => H+ [cytosol] + ADP [cytosol] + Phosphate [cytosol] + BIOT [cytosol]
   Genes: KMAKEL_04815

82. D-glucose transport via PEP:Pyr PTS
   Phosphoenolpyruvate [cytosol] + D-Glucose [extracellular space] => Pyruvate [cytosol] + D-glucose-6-phosphate [cytosol]
   Genes: KMAKEL_18645

83. Inorganic phosphate transporter, EC 2.A.20.-.-
   Phosphate [extracellular space] + 2 H+ [extracellular space] <=> 2 H+ [cytosol] + Phosphate [cytosol]

84. INSt2r
   H+ [extracellular space] + Inosine [extracellular space] <=> H+ [cytosol] + Inosine [cytosol]
   Genes: KMAKEL_11460

85. transport of inosine [extraorganism-cytosol](secondary symport)
   H+ [extracellular space] + Inosine [periplasm] <=> H+ [cytosol] + Inosine [cytosol]
   Genes: KMAKEL_11460

86. ADNt2r
   H+ [extracellular space] + Adenosine [extracellular space] <=> H+ [cytosol] + Adenosine [cytosol]
   Genes: KMAKEL_11460

87. transport of adenosine [extraorganism-cytosol](secondary symport)
   H+ [extracellular space] + Adenosine [periplasm] <=> H+ [cytosol] + Adenosine [cytosol]
   Genes: KMAKEL_11460

88. S-Adenosyl-L-homocysteine hydrolase, EC 3.3.1.1
   H2O + S-Adenosyl-homocysteine <=> Homocysteine + Adenosine  (cytosol)

89. Ammonia transport via diffusion
   NH3 [extracellular space] <=> NH3 [cytosol]
   Genes: KMAKEL_01195

90. acetate reversible transport via proton symport, EC 2.A.1.13.-
   H+ [extracellular space] + Acetate [extracellular space] <=> H+ [cytosol] + Acetate [cytosol]
   Genes: KMAKEL_07130 or KMAKEL_10665

91. Na+/Acetate symport (periplasm)
   Na+ [extracellular space] + Acetate [extracellular space] <=> Acetate [cytosol] + Na+ [cytosol]
   Genes: KMAKEL_07130 or KMAKEL_10665

92. cellobiose transport via PEP:Pyr PTS
   Phosphoenolpyruvate [cytosol] + CELB [extracellular space] => Pyruvate [cytosol] + cellobiose 6-phoshate [cytosol]
   Genes: KMAKEL_00045 or KMAKEL_11105

93. D-fructose transport via PEP:Pyr PTS
   Phosphoenolpyruvate [cytosol] + D-Fructose [extracellular space] => Pyruvate [cytosol] + D-fructose-1-phosphate [cytosol]
   Genes: KMAKEL_07795 or KMAKEL_17355 or KMAKEL_17865

94. D-glucosamine transport via PEP:Pyr PTS
   Phosphoenolpyruvate [cytosol] + GLUM [extracellular space] => Pyruvate [cytosol] + D-Glucosamine phosphate [cytosol]
   Genes: KMAKEL_00045 or KMAKEL_07795 or KMAKEL_18645

95. Acetyl-CoA:D-glucosamine-6-phosphate N-acetyltransferase, EC 2.3.1.4
   Acetyl-CoA + D-Glucosamine phosphate => H+ + CoA + N-Acetyl-D-glucosamine 6-phosphate  (cytosol)

96. D-gluconate transport via proton symport, reversible
   H+ [extracellular space] + GLCN [extracellular space] <=> H+ [cytosol] + GLCN [cytosol]
   Genes: KMAKEL_10620

97. glycine transport in/out via proton symport, EC 2.A.3.1.-
   Glycine [extracellular space] + H+ [extracellular space] <=> H+ [cytosol] + Glycine [cytosol]
   Genes: KMAKEL_02270 or KMAKEL_17855

98. glycine transport in via sodium symport (periplasm)
   Glycine [extracellular space] + Na+ [extracellular space] <=> Glycine [cytosol] + Na+ [cytosol]
   Genes: KMAKEL_02270 or KMAKEL_17855

99. Succinyl-CoA:glycine C-succinyl-transferase(decarboxylating), EC 2.3.1.37
   H+ + Glycine + Succinyl-CoA => CO2 + 5-Aminolevulinate + CoA  (cytosol)

100. potassium irreversible transport via proton symporter, EC 2.A.37.-.-
   H+ [cytosol] + K+ [extracellular space] <=> H+ [extracellular space] + K+ [cytosol]
   Genes: KMAKEL_00665 or KMAKEL_10665 or KMAKEL_10715 or KMAKEL_15355

101. maltose transport via PEP:Pyr PTS
   Phosphoenolpyruvate [cytosol] + Maltose [extracellular space] => Pyruvate [cytosol] + maltose-6-phosphate [cytosol]
   Genes: KMAKEL_18645

102. D-mannose transport via PEP:Pyr PTS
   Phosphoenolpyruvate [cytosol] + D-Mannose [extracellular space] => Pyruvate [cytosol] + D-mannose-6-phosphate [cytosol]
   Genes: KMAKEL_07795

103. mannitol transport via PEP:Pyr PTS
   Phosphoenolpyruvate [cytosol] + D-Mannitol [extracellular space] => Pyruvate [cytosol] + D-mannitol-1-phosphate [cytosol]
   Genes: KMAKEL_17865

104. Na(+)-transporting ATPase, EC 3.6.3.7, 7.2.2.1, 7.2.2.3
   H2O [cytosol] + ATP [cytosol] + Na+ [cytosol] => H+ [cytosol] + ADP [cytosol] + Phosphate [cytosol] + Na+ [extracellular space]
   Genes: KMAKEL_06600 or KMAKEL_08975 or KMAKEL_09005 or KMAKEL_10770 or KMAKEL_11590 or KMAKEL_15690 or KMAKEL_16040 or KMAKEL_18135 or KMAKEL_21525 or KMAKEL_21530

105. propionate transp or t in via proton symp or t, EC 2.A.20.-.-
   H+ [extracellular space] + Propionate [extracellular space] <=> H+ [cytosol] + Propionate [cytosol]
   Genes: KMAKEL_11900

106. Na+/Propionate symporter (periplasm)
   Na+ [extracellular space] + Propionate [extracellular space] <=> Na+ [cytosol] + Propionate [cytosol]
   Genes: KMAKEL_11900

107. Propanoyl-CoA: succinate CoA-transferase, EC 2.8.3.-
   Propionyl-CoA + Succinate <=> Succinyl-CoA + Propionate  (cytosol)

108. L-rhamnose transport via proton symport
   H+ [extracellular space] + L-Rhamnose [extracellular space] <=> H+ [cytosol] + L-Rhamnose [cytosol]
   Genes: KMAKEL_11810

109. salicin transport via PEP:Pyr PTS
   Phosphoenolpyruvate [cytosol] + Salicin [extracellular space] => Pyruvate [cytosol] + Salicin-6P [cytosol]
   Genes: KMAKEL_11105

110. sucrose transport via PEP:Pyr PTS
   Phosphoenolpyruvate [cytosol] + Sucrose [extracellular space] => Pyruvate [cytosol] + 6-Phosphosucrose [cytosol]
   Genes: KMAKEL_07795

111. L-tryptophan transport in via proton symport, EC 2.A.3.1.-
   H+ [extracellular space] + L-Tryptophan [extracellular space] <=> H+ [cytosol] + L-Tryptophan [cytosol]
   Genes: KMAKEL_01965

112. Xanthosine transport via proton symport
   H+ [extracellular space] + Xanthosine [extracellular space] <=> H+ [cytosol] + Xanthosine [cytosol]
   Genes: KMAKEL_11460

113. Butyrate transport via proton symport, reversible
   H+ [extracellular space] + Butyrate [extracellular space] <=> H+ [cytosol] + Butyrate [cytosol]
   Genes: KMAKEL_11900

114. L-fucose transport via proton symport
   H+ [extracellular space] + L-Fucose [extracellular space] <=> H+ [cytosol] + L-Fucose [cytosol]
   Genes: KMAKEL_13095

115. L-alanine transport via ABC system (periplasm), EC 3.6.3.22
   H2O [cytosol] + ATP [cytosol] + L-Alanine [extracellular space] => H+ [cytosol] + ADP [cytosol] + Phosphate [cytosol] + L-Alanine [cytosol]
   Genes: KMAKEL_10575 or KMAKEL_11285 or KMAKEL_11810 or KMAKEL_12725 or KMAKEL_12990

116. Chloride/proton antiport
   H+ [cytosol] + 2 Cl- [extracellular space] <=> H+ [extracellular space] + 2 Cl- [cytosol]
   Genes: KMAKEL_00460 or KMAKEL_00750 or KMAKEL_12005 or KMAKEL_15260 or KMAKEL_18360

117. Cyanate transport via proton symport (periplasm)
   H+ [extracellular space] + Cyanate [extracellular space] <=> H+ [cytosol] + Cyanate [cytosol]
   Genes: KMAKEL_08470

118. deoxyguanosine transport in via proton symport (periplasm)
   H+ [extracellular space] + Deoxyguanosine [extracellular space] <=> H+ [cytosol] + Deoxyguanosine [cytosol]
   Genes: KMAKEL_11460

119. Fructose transport via PEP:Pyr PTS (f6p generating) (periplasm)
   Phosphoenolpyruvate [cytosol] + D-Fructose [extracellular space] => Pyruvate [cytosol] + D-fructose-6-phosphate [cytosol]
   Genes: KMAKEL_07795 or KMAKEL_17355 or KMAKEL_17865

120. D-fructose-6-phosphate D-erythrose-4-phosphate-lyase (adding phosphate; acetyl-phosphate-forming), EC 4.1.2.22
   Phosphate + D-fructose-6-phosphate => H2O + Acetylphosphate + D-Erythrose4-phosphate  (cytosol)

121. Phosphoenolpyruvate:D-erythrose-4-phosphate C-(1-carboxyvinyl)transferase (phosphate hydrolysing, 2-carboxy-2-oxoethyl-forming), EC 2.5.1.54, 4.1.2.15
   H2O + Phosphoenolpyruvate + D-Erythrose4-phosphate => Phosphate + DAHP  (cytosol)

122. D-galactonate transport via proton symport (periplasm)
   H+ [extracellular space] + D-Galactonate [extracellular space] <=> H+ [cytosol] + D-Galactonate [cytosol]
   Genes: KMAKEL_10620

123. Mercury (Hg+2) ABC transporter (periplasm)
   H2O [cytosol] + ATP [cytosol] + Hg2+ [cytosol] => H+ [cytosol] + ADP [cytosol] + Phosphate [cytosol] + Hg2+ [extracellular space]
   Genes: KMAKEL_16875

124. K(+)-importing ATPase, EC 3.6.3.10, 3.6.3.12, 7.2.2.d
   H2O [cytosol] + ATP [cytosol] + K+ [extracellular space] => H+ [cytosol] + ADP [cytosol] + Phosphate [cytosol] + K+ [cytosol]
   Genes: KMAKEL_08975 or KMAKEL_15690 or KMAKEL_16040

125. maltotetraose transport via ABC system (periplasm), EC 3.6.3.18, 7.5.2.1
   H2O [cytosol] + ATP [cytosol] + Maltotetraose [extracellular space] => H+ [cytosol] + ADP [cytosol] + Phosphate [cytosol] + Maltotetraose [cytosol]
   Genes: KMAKEL_05075

126. Mg2+-importing ATPase, EC 3.6.3.2, 7.2.2.m
   H2O [cytosol] + ATP [cytosol] + Mg [extracellular space] => H+ [cytosol] + ADP [cytosol] + Phosphate [cytosol] + Mg [cytosol]
   Genes: KMAKEL_16040

127. maltose transport in via proton symport
   Maltose [extracellular space] + H+ [extracellular space] <=> H+ [cytosol] + Maltose [cytosol]
   Genes: KMAKEL_05075 or KMAKEL_12040 or KMAKEL_13625 or KMAKEL_18135

128. Lead (Pb+2) ABC transporter
   H2O [cytosol] + ATP [cytosol] + Pb [cytosol] => H+ [cytosol] + ADP [cytosol] + Phosphate [cytosol] + Pb [extracellular space]
   Genes: KMAKEL_13390 or KMAKEL_16875

129. H+/K+ gastric/non-gastric P-ATPase and ABC ATPase
   H2O [cytosol] + ATP [cytosol] + K+ [extracellular space] => ADP [cytosol] + Phosphate [cytosol] + H+ [extracellular space] + K+ [cytosol]
   Genes: KMAKEL_08975 or KMAKEL_15690 or KMAKEL_16040

130. Na+/K+-exchanging ATPase
   H2O [cytosol] + ATP [cytosol] + Na+ [cytosol] + K+ [extracellular space] => H+ [cytosol] + ADP [cytosol] + Phosphate [cytosol] + Na+ [extracellular space] + K+ [cytosol]
   Genes: KMAKEL_08975 or KMAKEL_15690 or KMAKEL_16040

131. potassium sodium antiporter
   Na+ [extracellular space] + K+ [cytosol] <=> Na+ [cytosol] + K+ [extracellular space]
   Genes: KMAKEL_00665 or KMAKEL_10665 or KMAKEL_10715 or KMAKEL_15355

132. L-arabinose transport via ABC system
   H2O [cytosol] + ATP [cytosol] + D-Arabinose [extracellular space] => H+ [cytosol] + ADP [cytosol] + Phosphate [cytosol] + D-Arabinose [cytosol]
   Genes: KMAKEL_05075 or KMAKEL_11460 or KMAKEL_13095 or KMAKEL_18135

133. ATP phosphohydrolase (polar-amino-acid-importing), EC 3.6.3.21
   H2O [cytosol] + ATP [cytosol] + Glycine [extracellular space] => H+ [cytosol] + ADP [cytosol] + Phosphate [cytosol] + Glycine [cytosol]
   Genes: KMAKEL_10785 or KMAKEL_12990 or KMAKEL_18135 or KMAKEL_18150

134. Lactose transport via PEP:Pyr PTS
   Phosphoenolpyruvate [cytosol] + LACT [extracellular space] => Pyruvate [cytosol] + Lactose-6-phosphate [cytosol]
   Genes: KMAKEL_00045

135. ATP phosphohydrolase (polar-amino-acid-importing), EC 3.6.3.21
   H2O [cytosol] + ATP [cytosol] + L-Serine [extracellular space] => H+ [cytosol] + ADP [cytosol] + Phosphate [cytosol] + L-Serine [cytosol]
   Genes: KMAKEL_11285 or KMAKEL_12725 or KMAKEL_12990

136. Phosphatidylserine syntase (n-C18:0), EC 2.7.8.8
   L-Serine + CDP-1,2-dioctadecanoylglycerol => 2 H+ + CMP + phosphatidylserine dioctadecanoyl  (cytosol)

137. Phosphatidylserine decarboxylase (n-C18:0), EC 4.1.1.65
   2 H+ + phosphatidylserine dioctadecanoyl => CO2 + phosphatidylethanolamine dioctadecanoyl  (cytosol)

138. isoheptadecanoyl-CDPdiacylglycerol-serine O-phosphatidyltransferase, EC 2.7.8.8
   L-Serine + CDP-1,2-diisoheptadecanoylglycerol => 2 H+ + CMP + Diisoheptadecanoylphosphatidylserine  (cytosol)

139. isoheptadecanoyl-phosphatidylserine decarboxylase, EC 4.1.1.65
   2 H+ + Diisoheptadecanoylphosphatidylserine <=> CO2 + Diisoheptadecanoylphosphatidylethanolamine  (cytosol)

140. anteisoheptadecanoyl-CDPdiacylglycerol-serine O-phosphatidyltransferase, EC 2.7.8.8
   L-Serine + CDP-1,2-dianteisoheptadecanoylglycerol => 2 H+ + CMP + Dianteisoheptadecanoylphosphatidylserine  (cytosol)

141. anteisoheptadecanoyl-phosphatidylserine decarboxylase, EC 4.1.1.65
   2 H+ + Dianteisoheptadecanoylphosphatidylserine <=> CO2 + Dianteisoheptadecanoylphosphatidylethanolamine  (cytosol)

142. rxn11140
   H2O [cytosol] + ATP [cytosol] + Maltodextrin [extracellular space] => H+ [cytosol] + ADP [cytosol] + Phosphate [cytosol] + Maltodextrin [cytosol]
   Genes: KMAKEL_05075 or KMAKEL_12040 or KMAKEL_18135

143. ammonia transporter
   H+ [extracellular space] + NH3 [extracellular space] => H+ [cytosol] + NH3 [cytosol]
   Genes: KMAKEL_01195

144. transport of fumarate [extraorganism-cytosol](secondary symport)
   H+ [extracellular space] + Fumarate [periplasm] <=> H+ [cytosol] + Fumarate [cytosol]
   Genes: KMAKEL_01410 or KMAKEL_07130 or KMAKEL_10665 or KMAKEL_10715 or KMAKEL_16890

145. Transport of dicarboxylates, extracellular, EC 2.A.56.-.-
   2 H+ [extracellular space] + Fumarate [extracellular space] <=> 2 H+ [cytosol] + Fumarate [cytosol]
   Genes: KMAKEL_01410 or KMAKEL_07130 or KMAKEL_10665 or KMAKEL_10715 or KMAKEL_16890

146. FUMt3
   Fumarate [cytosol] + H+ [extracellular space] => H+ [cytosol] + Fumarate [extracellular space]
   Genes: KMAKEL_01410 or KMAKEL_07130 or KMAKEL_10665 or KMAKEL_10715 or KMAKEL_16890

147. N6-(1,2-dicarboxyethyl)AMP AMP-lyase (fumarate-forming), EC 4.3.2.2
   Adenylosuccinate <=> AMP + Fumarate  (cytosol)

148. 1-(5'-Phosphoribosyl)-5-amino-4-(N-succinocarboxamide)-imidazole AMP-lyase, EC 4.3.2.2
   SAICAR <=> H+ + Fumarate + AICAR  (cytosol)

149. 5-formaminoimidazole-4-carboxamide-1-beta-D-ribofuranosyl 5'-monophosphate synthetase, EC 6.3.4.-, 6.3.4.23
   ATP + Formate + AICAR => ADP + Phosphate + FAICAR  (cytosol)

150. IMP 1,2-hydrolase (decyclizing), EC 2.1.2.3, 3.5.4.10
   H2O + IMP <=> FAICAR  (cytosol)

151. transport of benzoate [periplasm-cytosol](secondary symport) irreversible
   H+ [extracellular space] + Benzoate [extracellular space] <=> H+ [cytosol] + Benzoate [cytosol]
   Genes: KMAKEL_07130 or KMAKEL_10665

152. transport of l-tyrosine [extraorganism-cytosol](secondary symport)
   H+ [extracellular space] + L-Tyrosine [periplasm] <=> H+ [cytosol] + L-Tyrosine [cytosol]
   Genes: KMAKEL_04675

153. TYRt6, EC 2.A.3.1.-
   H+ [extracellular space] + L-Tyrosine [extracellular space] <=> H+ [cytosol] + L-Tyrosine [cytosol]
   Genes: KMAKEL_04675

154. L-tyrosine transport in via proton antiport (vacuolar)
   H+ [extracellular space] + L-Tyrosine [cytosol] => H+ [cytosol] + L-Tyrosine [extracellular space]
   Genes: KMAKEL_04675

155. transport of fe+2 [extraorganism-cytosol](secondary symport)
   H+ [extracellular space] + Fe2+ [periplasm] => H+ [cytosol] + Fe2+ [cytosol]

156. Transport of Fe2+
   H+ [extracellular space] + Fe2+ [extracellular space] <=> H+ [cytosol] + Fe2+ [cytosol]

157. iron (Fe+2) transport out via proton antiport (periplasm)
   H+ [extracellular space] + Fe2+ [cytosol] => H+ [cytosol] + Fe2+ [extracellular space]

158. iron (II) transport via ABC system
   H2O [cytosol] + ATP [cytosol] + Fe2+ [extracellular space] => H+ [cytosol] + ADP [cytosol] + Phosphate [cytosol] + Fe2+ [cytosol]
   Genes: KMAKEL_03635 or KMAKEL_04600 or KMAKEL_04605 or KMAKEL_06105 or KMAKEL_10785 or KMAKEL_12395 or KMAKEL_13390 or KMAKEL_14280 or KMAKEL_16890 or KMAKEL_18150 or KMAKEL_20490 or KMAKEL_20540 or KMAKEL_20545

159. sirohydrochlorin ferrochelatase
   Fe2+ + Sirohydrochlorin <=> 2 H+ + Siroheme  (cytosol)

160. Itaconate transport via proton symport
   2 H+ [extracellular space] + Itaconate [extracellular space] <=> 2 H+ [cytosol] + Itaconate [cytosol]
   Genes: KMAKEL_01410 or KMAKEL_10715

161. Cellobiose transport via proton symport
   H+ [extracellular space] + CELB [extracellular space] <=> H+ [cytosol] + CELB [cytosol]
   Genes: KMAKEL_12000